One subsystem of Lreu_DSM200016 (Lactobacillus_reuteri_MM41A_GEM), a genome-scale metabolic model of Limosilactobacillus reuteri: 17 reactions and 21 genes.
The model file names no subsystems; reactions are grouped by the subsystem or pathway that their identifiers have in BiGG, VMH, KEGG or MetaCyc, so a group may be only a fragment of its pathway.

1. Methionine transaminase, EC 2.6.1.5, 2.6.1.57
   4-Methylthio-2-oxobutanoate + L-Glutamate <=> 2-Oxoglutarate + H+ + L-Methionine  (cytosol)
   Genes: LREU_RS03990
   Rhea 25796, 25797; KEGG R07396; MetaNetX MNXR95923

2. Methionine adenosyltransferase, EC 2.5.1.6
   ATP + H2O + L-Methionine => S-Adenosyl-L-methionine + Phosphate + Diphosphate  (cytosol)
   Genes: LREU_RS06785
   Rhea 21080, 21081; KEGG R00177; MetaNetX MNXR101407

3. Homocysteine S-methyltransferase, EC 2.1.1.-, 2.1.1.10
   S-Adenosyl-L-methionine + L-Homocysteine => S-Adenosyl-L-homocysteine + H+ + L-Methionine  (cytosol)
   Genes: LREU_RS03180 or LREU_RS05485
   Rhea 21820, 21821; KEGG R00650; MetaNetX MNXR100577

4. S-adenosylhomocysteine nucleosidase, EC 3.2.2.9
   S-Adenosyl-L-homocysteine + H2O => Adenine + S-Ribosyl-L-homocysteine  (cytosol)
   Genes: LREU_RS03265
   Rhea 17805, 17806; KEGG R00194; MetaNetX MNXR95625

5. S-ribosylhomocysteine cleavage enzyme, EC 4.4.1.21
   S-Ribosyl-L-homocysteine => 4,5-dihydroxy-2,3-pentanedione + L-Homocysteine  (cytosol)
   Genes: LREU_RS08305
   Rhea 17753, 17754; KEGG R01291; MetaNetX MNXR104026

6. O-Acetyl-L-homoserine acetate-lyase (adding methanethiol), EC 2.5.1.49
   O Acetyl L homoserine + Hydrogen sulfide <=> Acetate + H+ + L-Homocysteine  (cytosol)
   Genes: LREU_RS09750

7. Cystathionine beta synthase, EC 4.2.1.22
   L-Homocysteine + L-Serine => L-Cystathionine + H2O  (cytosol)
   Genes: LREU_RS08145
   Rhea 10112, 10113; KEGG R01290; MetaNetX MNXR97019

8. Cystathionine g lyase, EC 4.4.1.1
   L-Cystathionine + H2O => 2-Oxobutanoate + L-Cysteine + Ammonium  (cytosol)
   Genes: lp_3517_missing or LREU_RS01540
   Rhea 14005, 14006; KEGG R01001; MetaNetX MNXR97012

9. O-succinylhomoserine lyase (L-cysteine), EC 2.5.1.48
   L-Cysteine + O-Succinyl-L-homoserine => L-Cystathionine + H+ + Succinate  (cytosol)
   Genes: LREU_RS01540
   Rhea 20397, 20398; KEGG R03260; MetaNetX MNXR104380

10. Cystathionine b-lyase, EC 4.4.1.8
   L-Cystathionine + H2O => L-Homocysteine + Ammonium + Pyruvate  (cytosol)
   Genes: (LREU_RS01540 or (b3008_missing or LREU_RS09935)) or (LREU_RS01540 or lp_3517_missing)
   Rhea 13965, 13966; KEGG R01286; MetaNetX MNXR96469

11. Homocysteine Methyltransferase, EC 2.1.1.10
   L-Homocysteine + S-Methyl-L-methionine => H+ + 2 L-Methionine  (cytosol)
   Genes: LREU_RS05485
   Rhea 26337, 26338; KEGG R11063; MetaNetX MNXR100578

12. Methionine g lyase, EC 4.4.1.11
   H2O + L-Methionine => 2-Oxobutanoate + Methanethiol + Ammonium  (cytosol)
   Genes: LREU_RS01540
   Rhea 23800, 23801; KEGG R00654; MetaNetX MNXR101474

13. 5-methyltetrahydropteroyltriglutamate-homocysteine S-methyltransferase, EC 2.1.1.14
   L-Homocysteine + 5-Methyltetrahydropteroyltri-L-glutamate => Tetrahydropteroyltri-L-glutamate + L-Methionine  (cytosol)
   Genes: LREU_RS09730 or LREU_RS05680

14. Homoserine O trans acetylase, EC 2.3.1.31
   Acetyl-CoA + L-Homoserine <=> O Acetyl L homoserine + CoA  (cytosol)
   Genes: LREU_RS09320
   Rhea 13701, 13702; KEGG R01776; MetaNetX MNXR100736

15. Homoserine O-succinyltransferase, EC 2.3.1.46
   L-Homoserine + Succinyl-CoA => CoA + O-Succinyl-L-homoserine  (cytosol)
   Genes: LREU_RS09320
   Rhea 22008, 22009; KEGG R01777; MetaNetX MNXR100741

16. L-methionine-S-oxide reductase, EC 1.8.4.11, 1.8.4.13, 1.8.4.14
   L-Methionine Sulfoxide + Reduced thioredoxin => H2O + L-Methionine + Oxidized thioredoxin  (cytosol)
   Genes: (b3551_missing and b2582_missing) or (b2582_missing and LREU_RS06285) or (b3781_missing and LREU_RS06285) or (b3551_missing and b3781_missing)
   KEGG R02025, R07606; MetaNetX MNXR101484

17. L-methionine-R-sulfoxide reductase, EC 1.8.4.11, 1.8.4.13, 1.8.4.14
   L-methionine-R-sulfoxide + Reduced thioredoxin => H2O + L-Methionine + Oxidized thioredoxin  (cytosol)
   Genes: (b1832_missing and b3781_missing) or (b2582_missing and LREU_RS00965) or (b3781_missing and LREU_RS00965) or (b1832_missing and b2582_missing)
   KEGG R02025, R07606; MetaNetX MNXR101484

Subsystem: Methionine Metabolism